1,6-Anhydro-N-acetylmuramic Acid Recycling (SMP0677447)

Organism: Vibrio fischeri
Category: Metabolite Pathway / Metabolic
Propagated by homology from SMP0002076

Description
Most bacteria, including Escherichia coli, are composed of murein which protects and stabilizes the cell wall. Over half of the murein is broken down by Escherichia coli and recycled for the next generation. The main muropeptide is GlcNAc-anhydro-N-acetylmuramic acid (anhMurNAc)-l-Ala-γ-d-Glu-meso-Dap-d-Ala which enters the cytoplasm by AmpG protein. The peptide is then released from the muropeptide. 1,6-Anhydro-N-acetylmuramic acid (anhMurNAc) is recycled by its conversion to N-acetylglucosamine-phosphate (GlcNAc-P). The sugar is phosphorylated by anhydro-N-acetylmuramic acid kinase (AnmK) to produce MurNAc-P. Etherase cleaves MurNAc-P to produce N-acetyl-D-glucosamine 6-phosphate. The product can undergo further degradation or be recycled into peptidoglycan monomers. The pathway's final product is a peptidoglycan biosynthesis precursor, UDP-N-acetyl-α-D-muramate. The enzyme muropeptide ligase (mpl), attaches the recovered Ala-Glu-DAP tripeptide to the precursor UDP-N-acetyl-α-D-muramate to return to the peptide to the peptidoglycan biosynthetic pathway to synthesize the cell wall.